Cardiolipin Biosynthesis CL(22:6(4Z,7Z,10Z,13Z,16Z,19Z)/20:3(11Z,14Z,17Z)/22:5(7Z,10Z,13Z,16Z,19Z)/14:0) (SMP0335239)

Organism: Mus musculus
Category: Metabolite Pathway / Metabolic

Description
Cardiolipin (CL) is an important component of the inner mitochondrial membrane where it constitutes about 20% of the total lipid composition. It is essential for the optimal function of numerous enzymes that are involved in mitochondrial energy metabolism (Wikipedia). Cardiolipin biosynthesis occurs mainly in the mitochondria, but there also exists an alternative synthesis route for CDP-diacylglycerol that takes place in the endoplasmic reticulum. This second route may supplement this pathway. All membrane-localized enzymes are coloured dark green in the image. First, dihydroxyacetone phosphate (or glycerone phosphate) from glycolysis is used by the cytosolic enzyme glycerol-3-phosphate dehydrogenase [NAD(+)] to synthesize sn-glycerol 3-phosphate. Second, the mitochondrial outer membrane enzyme glycerol-3-phosphate acyltransferase esterifies an acyl-group to the sn-1 position of sn-glycerol 3-phosphate to form 1-acyl-sn-glycerol 3-phosphate (lysophosphatidic acid or LPA). Third, the enzyme 1-acyl-sn-glycerol-3-phosphate acyltransferase converts LPA into phosphatidic acid (PA or 1,2-diacyl-sn-glycerol 3-phosphate) by esterifying an acyl-group to the sn-2 position of the glycerol backbone. PA is then transferred to the inner mitochondrial membrane to continue cardiolipin synthesis. Fourth, magnesium-dependent phosphatidate cytidylyltransferase catalyzes the conversion of PA into CDP-diacylglycerol. Fifth, CDP-diacylglycerol--glycerol-3-phosphate 3-phosphatidyltransferase synthesizes phosphatidylglycerophosphate (PGP). Sixth, phosphatidylglycerophosphatase and protein-tyrosine phosphatase dephosphorylates PGP to form phosphatidylglycerol (PG). Last, cardiolipin synthase catalyzes the synthesis of cardiolipin by transferring a phosphatidyl group from a second CDP-diacylglycerol to PG. It requires a divalent metal cation cofactor.

References
PMID 3027100, PMID 3755721, PMID 3015943, PMID 1721057, PMID 16682971, PMID 16141072